Nucleotide Metabolism in Ruminococcus bicirculans 80 3
Subsystem of EMBL GEMs Ruminococcus bicirculans 80 3, a genome-scale metabolic model of Ruminococcus bicirculans 80 3. It holds 3 reactions and 3 genes.
The model file names no subsystems; reactions are grouped by the subsystem or pathway that their identifiers have in BiGG, VMH, KEGG or MetaCyc, so a group may be only a fragment of its pathway.

- AMP + Inorganic triphosphate <=> ADP + Diphosphate in the cytosol. Adenylate kinase (Inorganic triphosphate) (EC 2.7.4.3), encoded by WP_022286977.1.
- ATP + Ammonium + UTP => ADP + CTP + 2 H+ + Phosphate in the cytosol. CTP synthase  NH3 (EC 6.3.4.2), encoded by WP_022286793.1.
- H+ + H2O + 5-Methylcytosine <=> Ammonium + Thymine in the cytosol. 5-Methylcytosine aminohydrolase (EC 3.5.4.1), encoded by WP_038671136.1.